Fructose and mannose metabolism in Cupriavidus necator (strain ATCC 17699 / H16 / DSM 428 / Stanier 337)
Subsystem of Path2Models BMID000000141247, a genome-scale metabolic model of Cupriavidus necator (strain ATCC 17699 / H16 / DSM 428 / Stanier 337). It holds 18 reactions and 48 genes.
The model assigns no subsystems; reactions are grouped by the KEGG pathway of their KEGG reaction, so a group may be only a fragment of its pathway. Arrows are two-way because the pipeline did not curate directions.

1. D-fructose-1,6-bisphosphate D-glyceraldehyde-3-phosphate-lyase (glycerone-phosphate-forming), EC 4.1.2.13
   D-fructofuranose 1,6-bisphosphate(4-) <-> D-glyceraldehyde 3-phosphate + glycerone phosphate  (intracellular)
   Genes: H16_A0568 or H16_B0278 or H16_B1384 or PHG416 or MetaCyc_GJUJ_6396_MONOMER or MetaCyc_GJUJ_1557_MONOMER or MetaCyc_GJUJ_3989_MONOMER or MetaCyc_GJUJ_5089_MONOMER or MetaCyc_GJUJ_568_MONOMER or MetaCyc_GJUJ_6690_MONOMER
   KEGG R01068, R01070

2. D-glyceraldehyde-3-phosphate aldose-ketose-isomerase, EC 5.3.1.1
   glycerone phosphate <-> D-glyceraldehyde 3-phosphate  (intracellular)
   Genes: H16_A1047 or MetaCyc_GJUJ_1044_MONOMER
   KEGG R01015

3. D-Fructose 1-phosphate D-glyceraldehyde-3-phosphate-lyase, EC 4.1.2.13
   D-glyceraldehyde + glycerone phosphate <-> D-fructofuranose 1-phosphate(2-)  (intracellular)
   Genes: H16_A0568 or H16_B0278 or H16_B1384 or PHG416 or MetaCyc_GJUJ_3989_MONOMER or MetaCyc_GJUJ_5089_MONOMER or MetaCyc_GJUJ_568_MONOMER or MetaCyc_GJUJ_6690_MONOMER
   KEGG R02568

4. L-Fuculose-1-phosphate lactaldehyde-lyase, EC 4.1.2.17
   (S)-lactaldehyde + glycerone phosphate <-> L-fuculose 1-phosphate(2-)  (intracellular)
   Genes: H16_A1896 or H16_B2000
   KEGG R02262

5. D-Fructose-1,6-bisphosphate 1-phosphohydrolase, EC 3.1.3.11
   H2O + D-fructofuranose 1,6-bisphosphate(4-) <-> beta-D-fructofuranose 6-phosphate(2-) + phosphate  (intracellular)
   Genes: H16_A0999 or H16_B1390 or PHG422 or MetaCyc_GJUJ_5095_MONOMER or MetaCyc_GJUJ_996_MONOMER
   KEGG R00762, R04780

6. ATP:D-fructose 6-phosphotransferase, EC 2.7.1.1, 2.7.1.4
   H(+) + ADP + beta-D-fructofuranose 6-phosphate(2-) <-> beta-D-fructofuranose + ATP  (intracellular)
   Genes: H16_B1503
   KEGG R00760, R00867

7. D-Fructose 2-phosphate phosphatase, EC 3.1.3.-
   H2O + beta-D-fructofuranose 2-phosphate(2-) <-> beta-D-fructofuranose + phosphate  (intracellular)
   Genes: H16_B0594 or H16_B1063
   KEGG R00872

8. beta-D-fructose-2,6-bisphosphate 2-phosphohydrolase, EC 3.1.3.25, 3.1.3.46
   H2O + beta-D-fructofuranose 2,6-bisphosphate(4-) <-> beta-D-fructofuranose 6-phosphate(2-) + phosphate  (intracellular)
   Genes: H16_B0760 or MetaCyc_GJUJ_4467_MONOMER or MetaCyc_GJUJ_1097_MONOMER
   KEGG R00763, R02731

9. D-mannose-6-phosphate aldose-ketose-isomerase, EC 5.3.1.8
   beta-D-fructofuranose 6-phosphate(2-) <-> D-mannopyranose 6-phosphate(2-)  (intracellular)
   Genes: H16_A1854 or H16_B1152 or MetaCyc_GJUJ_4696_MONOMER or MetaCyc_GJUJ_4858_MONOMER
   KEGG R00772, R01819

10. D-mannose 6-phosphate 1,6-phosphomutase, EC 5.4.2.8
   alpha-D-mannose 1-phosphate(2-) <-> D-mannopyranose 6-phosphate(2-)  (intracellular)
   Genes: H16_A1847 or H16_A2885 or MetaCyc_GJUJ_1818_MONOMER or MetaCyc_GJUJ_2412_MONOMER or MetaCyc_GJUJ_2849_MONOMER
   KEGG R01818

11. ATP:D-fructose-6-phosphate 1-phosphotransferase, EC 2.7.1.11
   H(+) + D-fructofuranose 1,6-bisphosphate(4-) + ADP <-> ATP + beta-D-fructofuranose 6-phosphate(2-)  (intracellular)
   Genes: H16_A0999 or H16_B1390 or PHG422
   KEGG R00756, R04779

12. diphosphate:D-fructose-6-phosphate 1-phosphotransferase, EC 2.7.1.90
   H(+) + D-fructofuranose 1,6-bisphosphate(4-) + phosphate <-> diphosphate(3-) + beta-D-fructofuranose 6-phosphate(2-)  (intracellular)
   Genes: H16_A0999 or H16_B1390 or PHG422
   KEGG R00764, R02073

13. GTP:alpha-D-mannose-1-phosphate guanylyltransferase, EC 2.7.7.13
   H(+) + GTP + alpha-D-mannose 1-phosphate(2-) <-> diphosphate(3-) + GDP-alpha-D-mannose  (intracellular)
   Genes: H16_A1854 or H16_A2905 or MetaCyc_GJUJ_2869_MONOMER
   KEGG R00885

14. GDP-mannose 4,6-hydro-lyase (GDP-4-dehydro-6-deoxy-D-mannose-forming), EC 4.2.1.47
   H2O + GDP-4-dehydro-6-deoxy-alpha-D-mannose(2-) <-> GDP-alpha-D-mannose  (intracellular)
   Genes: H16_A2900 or MetaCyc_GJUJ_2864_MONOMER
   KEGG R00888

15. GDP:D-mannose-1-phosphate guanylyltransferase, EC 2.7.7.22
   H(+) + GDP-alpha-D-mannose + phosphate <-> H(+) + GDP(2-) + alpha-D-mannose 1-phosphate(2-)  (intracellular)
   Genes: H16_A1854 or H16_A2905 or MetaCyc_GJUJ_1825_MONOMER or MetaCyc_GJUJ_2869_MONOMER
   KEGG R00883

16. D-Glucitol:NADP+ 1-oxidoreductase, EC 1.1.1.21
   H(+) + NADPH + alpha-D-glucose <-> D-glucitol + NADP(+)  (intracellular)
   Genes: H16_A3186
   KEGG R01787

17. R03234, EC 1.1.1.-
   H(+) + NADPH + L-sorbose 1-phosphate <-> D-glucitol 6-phosphate + NADP(+)  (intracellular)
   Genes: H16_A0679 or H16_A0893 or H16_A1828 or H16_B0572 or H16_B0663 or H16_B0831 or H16_B1417 or H16_B2561
   KEGG R03234

18. R02438
   L-rhamnofuranose <-> L-rhamnopyranose  (intracellular)
   KEGG R02438